One subsystem of AGORA2 Staphylococcus epidermidis VCU117, a genome-scale metabolic model of Staphylococcus epidermidis VCU117, version 2.01: 6 reactions and 6 genes.

1. beta-fructofuranosidase, EC 3.2.1.26
   H2O + Sucrose 6-phosphate => D-Fructose + D-Glucose 6-phosphate  (cytosol)

2. 3 phospho D glyceroyl phosphate alpha D glucose 1 phosphate 6 phosphotransferase
   3-Phospho-D-glyceroyl phosphate + D-Glucose 1-phosphate <=> 3-Phospho-D-glycerate + Alpha-D-Glucose 1,6-bisphosphate  (cytosol)
   Genes: SEVCU117_RS00675

3. Alpha-Glucosidase, EC 3.2.1.20
   H2O + Maltose => 2 D-glucose  (cytosol)
   Genes: EQW00_RS06725 or SEVCU117_RS00870

4. Sucrose:sucrose 1F-beta-D-fructosyltransferase
   2 Sucrose <=> 1F-beta-D-Fructosylsucrose + D-glucose  (cytosol)
   Genes: SEVCU117_RS00260 or EQW00_RS04735

5. maltose-6-phosphate hydrolase, EC 3.2.1.122
   H2O + Maltose 6-phosphate => D-Glucose 6-phosphate + D-glucose  (cytosol)

6. maltose O-acetyltransferase, EC 2.3.1.79
   Acetyl-CoA + Maltose <=> Acetyl-maltose + CoA  (cytosol)
   Genes: SEVCU117_RS11095

Subsystem: Starch and sucrose metabolism